lipid remodeling, cold stress in an organism or community that the file does not name
Subsystem of Model Exported from COBRA Toolbox (emilpaulitz/PCM), a genome-scale metabolic model of an organism or community that the file does not name. It holds 6 reactions.

- [FA0706] 16:0-acp [Hexadecanoyl-[acyl-carrier-protein]] [chloroplast] + [GL0201] DG(16:0/16:0) [chloroplastMembrane] -> holo-[acyl-carrier-protein] [chloroplast] + [GL0301] TG(16:0/16:0/16:0) [plastoglobuli]. phytyl ester synthase (EC 2.3.1.-), no gene assigned.
- [FA0706] 18:0-acp [Stearoyl-(acyl-carrier-protein)] [chloroplast] + [GL0201] DG(16:0/16:0) [chloroplastMembrane] -> holo-[acyl-carrier-protein] [chloroplast] + [GL0301] TG(16:0/16:0/18:0) [plastoglobuli]. phytyl ester synthase (EC 2.3.1.-), no gene assigned.
- [FA0706] 18:0-acp [Stearoyl-(acyl-carrier-protein)] [chloroplast] + [GL0201] DG(18:2(9Z,12Z)/18:2(9Z,12Z)) [chloroplastMembrane] -> holo-[acyl-carrier-protein] [chloroplast] + [GL0301] TG(18:2(9Z,12Z)/18:2(9Z,12Z)/18:0) [plastoglobuli]. phytyl ester synthase (EC 2.3.1.-), no gene assigned.
- [GL0501] MGDG(16:1(7Z)/16:1(7Z)) + [GL0501] MGDG(18:2(9Z,12Z)_18:3(9Z,12Z,15Z)) -> [GL0201] DG(18:2(9Z,12Z)_18:3(9Z,12Z,15Z)) + [GL0501] DGDG(16:1(7Z)/16:1(7Z)) in the chloroplastMembrane. galactolipid galactosyltransferase (EC 2.4.1.184), no gene assigned. KEGG R04472.
- [FA0706] 16:0-acp [Hexadecanoyl-[acyl-carrier-protein]] [chloroplast] + [GL0201] DG(18:2(9Z,12Z)_18:3(9Z,12Z,15Z)) [chloroplastMembrane] -> holo-[acyl-carrier-protein] [chloroplast] + [GL0301] TG(16:0_18:2(9Z,12Z)_18:3(9Z,12Z,15Z)) [plastoglobuli]. phytyl ester synthase (EC 2.3.1.-), no gene assigned.
- [GL0501] MGDG(18:3(9Z,12Z,15Z)/18:3(9Z,12Z,15Z)) + [GL0501] MGDG(16:0/18:2(9Z,12Z)), eukaryotic -> [GL0501] DGDG(18:3(9Z,12Z,15Z)/18:3(9Z,12Z,15Z)) + [GL0201] DG(16:0/18:2(9Z,12Z)), eukaryotic in the chloroplastMembrane. galactolipid galactosyltransferase (EC 2.4.1.184), no gene assigned. KEGG R04472.